A KEGG organism pathway
Organism: Bradyrhizobium sp. Ash2021 (Prokaryotes > Bacteria > Alphaproteobacteria > Bradyrhizobium)
Derived from the reference map by orthology, which does not show that the pathway is active here.
Only part of this genome's gene assignments is listed here. (part 3 of 3)

Further reactions:
L-Homoserine <=> O-Succinyl-L-homoserine. Succinyl-CoA + L-Homoserine <=> CoA + O-Succinyl-L-homoserine (R01777, EC 2.3.1.46). Catalysed by homoserine O-acetyltransferase/O-succinyltransferase: NL528_00115, NL528_07195, NL528_09165, NL528_17615, NL528_35380.
3-Hydroxy-9,10-secoandrosta-1,3,5(10)-triene-9,17-dione <=> 3,4-Dihydroxy-9,10-secoandrosta-1,3,5(10)-triene-9,17-dione. 3-Hydroxy-9,10-secoandrosta-1,3,5(10)-triene-9,17-dione + Reduced FMN + Oxygen <=> 3,4-Dihydroxy-9,10-secoandrosta-1,3,5(10)-triene-9,17-dione + FMN + H2O (R09819, EC 1.14.14.12). Catalysed by 3-hydroxy-9,10-secoandrosta-1,3,5(10)-triene-9,17-dione monooxygenase: NL528_33125.
2-Dehydro-3-deoxy-L-rhamnonate <=> 2,4-Diketo-3-deoxy-L-fuconate. 2-Dehydro-3-deoxy-L-rhamnonate + NAD+ <=> 2,4-Diketo-3-deoxy-L-fuconate + NADH + H+ (R11339, EC 1.1.1.401). Catalysed by 2-dehydro-3-deoxy-L-rhamnonate dehydrogenase (NAD+): NL528_19370.
epsilon-Caprolactone <=> 6-Hydroxyhexanoic acid. epsilon-Caprolactone + H2O <=> 6-Hydroxyhexanoic acid (R03751, EC 3.1.1.17). Catalysed by gluconolactonase: NL528_15435, NL528_15555, NL528_16205, NL528_35520.
N-Succinyl-LL-2,6-diaminoheptanedioate <=> LL-2,6-Diaminoheptanedioate. N-Succinyl-LL-2,6-diaminoheptanedioate + H2O <=> Succinate + LL-2,6-Diaminoheptanedioate (R02734, EC 3.5.1.18). Catalysed by succinyl-diaminopimelate desuccinylase: dapE (NL528_41925).
LL-2,6-Diaminoheptanedioate <=> meso-2,6-Diaminoheptanedioate (R02735, EC 5.1.1.7). Catalysed by diaminopimelate epimerase: dapF (NL528_02100).
meso-2,6-Diaminoheptanedioate <=> L-Lysine. meso-2,6-Diaminoheptanedioate <=> L-Lysine + CO2 (R00451, EC 4.1.1.20). Catalysed by diaminopimelate decarboxylase: lysA (NL528_07045).
Vanillate <=> 3,4-Dihydroxybenzoate. Vanillate + Oxygen + NADH + H+ <=> 3,4-Dihydroxybenzoate + NAD+ + H2O + Formaldehyde (R05274, EC 1.14.13.82). Catalysed by vanillate monooxygenase: NL528_35495; vanillate monooxygenase ferredoxin subunit: NL528_35505.
L-Fuculose 1-phosphate <=> (S)-Lactaldehyde + Glycerone phosphate. L-Fuculose 1-phosphate <=> Glycerone phosphate + (S)-Lactaldehyde (R02262, EC 4.1.2.17). Catalysed by L-fuculose-phosphate aldolase: NL528_31915.
2-Carboxy-2,5-dihydro-5-oxofuran-2-acetate <=> 3-Carboxy-cis,cis-muconate (R03307, EC 5.5.1.2). Catalysed by 3-carboxy-cis,cis-muconate cycloisomerase: NL528_29825, NL528_41745.
2-Carboxy-2,5-dihydro-5-oxofuran-2-acetate <=> 2-Oxo-2,3-dihydrofuran-5-acetate. 2-Carboxy-2,5-dihydro-5-oxofuran-2-acetate <=> 2-Oxo-2,3-dihydrofuran-5-acetate + CO2 (R03470, EC 4.1.1.44). Catalysed by 4-carboxymuconolactone decarboxylase: NL528_03890, NL528_07070, NL528_12485, NL528_14530, NL528_27580, pcaC (NL528_29835), NL528_44475.
Geranoyl-CoA <=> 3-(4-Methylpent-3-en-1-yl)pent-2-enedioyl-CoA. ATP + Geranoyl-CoA + HCO3- <=> ADP + Orthophosphate + 3-(4-Methylpent-3-en-1-yl)pent-2-enedioyl-CoA (R03494, EC 6.4.1.5). Catalysed by geranyl-CoA carboxylase alpha subunit: NL528_03570; geranyl-CoA carboxylase beta subunit: NL528_03565.
3-Hydroxy-3-(4-methylpent-3-en-1-yl)glutaryl-CoA <=> 7-Methyl-3-oxo-6-octenoyl-CoA. 3-Hydroxy-3-(4-methylpent-3-en-1-yl)glutaryl-CoA <=> 7-Methyl-3-oxo-6-octenoyl-CoA + Acetate (R08090, EC 4.1.3.4). Catalysed by hydroxymethylglutaryl-CoA lyase: NL528_00720, NL528_21650.
7-Methyl-3-oxo-6-octenoyl-CoA <=> 5-Methylhex-4-enoyl-CoA + Acetyl-CoA. 7-Methyl-3-oxo-6-octenoyl-CoA + CoA <=> 5-Methylhex-4-enoyl-CoA + Acetyl-CoA (R08091, EC 2.3.1.16). Catalysed by acetyl-CoA acyltransferase: NL528_05445, NL528_13585, NL528_41360.
(2E)-5-Methylhexa-2,4-dienoyl-CoA <=> 3-Hydroxy-5-methylhex-4-enoyl-CoA. (2E)-5-Methylhexa-2,4-dienoyl-CoA + H2O <=> 3-Hydroxy-5-methylhex-4-enoyl-CoA (R08093, EC 4.2.1.17). Catalysed by enoyl-CoA hydratase: NL528_16680; 3-hydroxyacyl-CoA dehydrogenase / enoyl-CoA hydratase / 3-hydroxybutyryl-CoA epimerase: NL528_04835, NL528_12465.
3-Hydroxy-5-methylhex-4-enoyl-CoA <=> 5-Methyl-3-oxo-4-hexenoyl-CoA. 3-Hydroxy-5-methylhex-4-enoyl-CoA + NAD+ <=> 5-Methyl-3-oxo-4-hexenoyl-CoA + NADH + H+ (R08094, EC 1.1.1.35). Catalysed by 3-hydroxyacyl-CoA dehydrogenase / enoyl-CoA hydratase / 3-hydroxybutyryl-CoA epimerase: NL528_04835, NL528_12465.
5-Methyl-3-oxo-4-hexenoyl-CoA <=> 3-Methylcrotonyl-CoA. 5-Methyl-3-oxo-4-hexenoyl-CoA + CoA <=> 3-Methylcrotonyl-CoA + Acetyl-CoA (R08095, EC 2.3.1.16). Catalysed by acetyl-CoA acyltransferase: NL528_05445, NL528_13585, NL528_41360.
(S)-Mandelate <=> (R)-Mandelate (R03791, EC 5.1.2.2). Catalysed by mandelate racemase: NL528_13600, NL528_25895, NL528_29260, NL528_46135.
4-Hydroxyphenylglyoxylate <=> 4-Hydroxybenzaldehyde. 4-Hydroxyphenylglyoxylate <=> 4-Hydroxybenzaldehyde + CO2 (R02672, EC 4.1.1.7). Catalysed by benzoylformate decarboxylase: NL528_09395, mdlC (NL528_38335).
(S)-4-Hydroxymandelate <=> (R)-4-Hydroxymandelate (R04161, EC 5.1.2.2). Catalysed by mandelate racemase: NL528_13600, NL528_25895, NL528_29260, NL528_46135.
Chloranil <=> Tetrachlorohydroquinone. Tetrachlorohydroquinone + NAD+ <=> Chloranil + NADH + H+ (R11585, EC 1.1.1.404). Catalysed by tetrachlorobenzoquinone reductase: NL528_11735.
2-Chloromaleylacetate <=> 2-Maleylacetate. 2-Chloromaleylacetate + NADH <=> 2-Maleylacetate + NAD+ + Cl- (R05355, EC 1.3.1.32). Catalysed by maleylacetate reductase: NL528_03615, NL528_05460, NL528_33875.
O-Phospho-L-serine <=> 3-Phosphonooxypyruvate. O-Phospho-L-serine + 2-Oxoglutarate <=> 3-Phosphonooxypyruvate + L-Glutamate (R04173, EC 2.6.1.52). Catalysed by phosphoserine aminotransferase: NL528_10765.
2,3,4,5-Tetrahydrodipicolinate <=> (2S,4S)-4-Hydroxy-2,3,4,5-tetrahydrodipicolinate. 2,3,4,5-Tetrahydrodipicolinate + NAD+ + H2O <=> (2S,4S)-4-Hydroxy-2,3,4,5-tetrahydrodipicolinate + NADH + H+ (R04198, EC 1.17.1.8). Catalysed by 4-hydroxy-tetrahydrodipicolinate reductase: dapB (NL528_00835).
2,3,4,5-Tetrahydrodipicolinate <=> (2S,4S)-4-Hydroxy-2,3,4,5-tetrahydrodipicolinate. 2,3,4,5-Tetrahydrodipicolinate + NADP+ + H2O <=> (2S,4S)-4-Hydroxy-2,3,4,5-tetrahydrodipicolinate + NADPH + H+ (R04199, EC 1.17.1.8). Catalysed by 4-hydroxy-tetrahydrodipicolinate reductase: dapB.
3-Chloro-cis,cis-muconate <=> Protoanemonin. 3-Chloro-cis,cis-muconate <=> Protoanemonin + Hydrochloric acid + CO2 (R05390, EC 5.5.1.1). Catalysed by muconate cycloisomerase: NL528_32250.
Protoanemonin <=> cis-Acetylacrylate. Protoanemonin + H2O <=> cis-Acetylacrylate (R05510, EC 3.1.1.45). Catalysed by carboxymethylenebutenolidase: NL528_10385, NL528_12915, NL528_28725, NL528_44675.
2-Pyrone-4,6-dicarboxylate <=> (1E)-4-Oxobut-1-ene-1,2,4-tricarboxylate. 2-Pyrone-4,6-dicarboxylate + H2O <=> (1E)-4-Oxobut-1-ene-1,2,4-tricarboxylate (R04277, EC 3.1.1.57). Catalysed by 2-pyrone-4,6-dicarboxylate lactonase: NL528_19120.
2-Bromomaleylacetate <=> 2-Maleylacetate. 2-Bromomaleylacetate + NADH + H+ <=> 2-Maleylacetate + NAD+ + Bromide (R07781, EC 1.3.1.32). Catalysed by maleylacetate reductase: NL528_03615, NL528_05460, NL528_33875.
2,3,4,5-Tetrahydrodipicolinate <=> N-Succinyl-2-L-amino-6-oxoheptanedioate. Succinyl-CoA + 2,3,4,5-Tetrahydrodipicolinate + H2O <=> CoA + N-Succinyl-2-L-amino-6-oxoheptanedioate (R04365, EC 2.3.1.117). Catalysed by 2,3,4,5-tetrahydropyridine-2,6-dicarboxylate N-succinyltransferase: dapD (NL528_27145), dapD (NL528_41915).
N-Succinyl-LL-2,6-diaminoheptanedioate <=> N-Succinyl-2-L-amino-6-oxoheptanedioate. N-Succinyl-LL-2,6-diaminoheptanedioate + 2-Oxoglutarate <=> N-Succinyl-2-L-amino-6-oxoheptanedioate + L-Glutamate (R04475, EC 2.6.1.17). Catalysed by acetylornithine/N-succinyldiaminopimelate aminotransferase: NL528_04245, NL528_23065; N-succinyldiaminopimelate aminotransferase: NL528_19010.
cis-4-Carboxymethylenebut-2-en-4-olide <=> 2-Maleylacetate. cis-4-Carboxymethylenebut-2-en-4-olide + H2O <=> 2-Maleylacetate (R03893, EC 3.1.1.45). Catalysed by carboxymethylenebutenolidase: NL528_10385, NL528_12915, NL528_28725, NL528_44675.
3-Sulfocatechol <=> 2-Hydroxymuconate. 3-Sulfocatechol + Oxygen + H2O <=> 2-Hydroxymuconate + Sulfite (R07795, EC 1.13.11.2). Catalysed by catechol 2,3-dioxygenase: NL528_03885.
Ethanol <=> Acetaldehyde. Ethanol + 2 Ferricytochrome c <=> 2 Ferrocytochrome c + Acetaldehyde + 2 H+ (R05198, EC 1.1.2.8). Catalysed by alcohol dehydrogenase (cytochrome c): NL528_17445, NL528_24825.
Parathion <=> Paraoxon. Parathion + [Reduced NADPH---hemoprotein reductase] + Oxygen <=> Paraoxon + [Oxidized NADPH---hemoprotein reductase] + Sulfur + H2O (R05259, EC 1.14.14.1). Catalysed by cytochrome P450 / NADPH-cytochrome P450 reductase: NL528_15820.
1,2-Dichloroethane <=> 2-Chloroethanol. 1,2-Dichloroethane + H2O <=> 2-Chloroethanol + Hydrochloric acid (R05284, EC 3.8.1.5). Catalysed by haloalkane dehalogenase: NL528_08295, NL528_12005, NL528_43345, NL528_43885.
2-Chloroethanol <=> Chloroacetaldehyde. 2-Chloroethanol + 2 Ferricytochrome c <=> Chloroacetaldehyde + 2 Ferrocytochrome c + 2 H+ (R05285, EC 1.1.2.8). Catalysed by alcohol dehydrogenase (cytochrome c): NL528_17445, NL528_24825.
Chloroacetaldehyde <=> Chloroacetic acid. Chloroacetaldehyde + NAD+ + H2O <=> Chloroacetic acid + NADH + H+ (R05286, EC 1.2.1.3). Catalysed by aldehyde dehydrogenase (NAD+): NL528_15545, NL528_18160.
Chloroacetic acid <=> Glycolate. Chloroacetic acid + H2O <=> Glycolate + Hydrochloric acid (R05287, EC 3.8.1.2, 3.8.1.3). Catalysed by 2-haloacid dehalogenase: NL528_06240, NL528_09705, NL528_12030, NL528_12125, NL528_21175, NL528_29055, NL528_29255, NL528_43305, NL528_46165; haloacetate dehalogenase: NL528_10035.
4-Methylmuconolactone <=> 3-Methyl-cis,cis-hexadienedioate (R05300, EC 5.5.1.1). Catalysed by muconate cycloisomerase: NL528_32250.
trans-1,3-Dichloropropene <=> trans-3-Chloro-2-propene-1-ol. trans-1,3-Dichloropropene + H2O <=> trans-3-Chloro-2-propene-1-ol + Hydrochloric acid (R05367, EC 3.8.1.5). Catalysed by haloalkane dehalogenase: NL528_08295, NL528_12005, NL528_43345, NL528_43885.
trans-3-Chloro-2-propene-1-ol <=> trans-3-Chloroallyl aldehyde. trans-3-Chloro-2-propene-1-ol + NAD+ <=> trans-3-Chloroallyl aldehyde + NADH + H+ (R05233, EC 1.1.1.1). Catalysed by alcohol dehydrogenase: NL528_02065; S-(hydroxymethyl)glutathione dehydrogenase / alcohol dehydrogenase: NL528_17415, NL528_41415; alcohol dehydrogenase, propanol-preferring: NL528_15310, NL528_17745, NL528_20150, NL528_36355, NL528_36715.
trans-3-Chloroallyl aldehyde <=> trans-3-Chloroacrylic acid. trans-3-Chloroallyl aldehyde + H2O <=> trans-3-Chloroacrylic acid + 2 H+ (R05237, EC 1.2.1.3). Catalysed by aldehyde dehydrogenase (NAD+): NL528_15545, NL528_18160.
cis-1,3-Dichloropropene <=> cis-3-Chloro-2-propene-1-ol. cis-1,3-Dichloropropene + H2O <=> cis-3-Chloro-2-propene-1-ol + Hydrochloric acid (R05368, EC 3.8.1.5). Catalysed by haloalkane dehalogenase: NL528_08295, NL528_12005, NL528_43345, NL528_43885.
cis-3-Chloro-2-propene-1-ol <=> cis-3-Chloroallyl aldehyde. cis-3-Chloro-2-propene-1-ol + NAD+ <=> cis-3-Chloroallyl aldehyde + NADH + H+ (R05234, EC 1.1.1.1). Catalysed by alcohol dehydrogenase: NL528_02065; S-(hydroxymethyl)glutathione dehydrogenase / alcohol dehydrogenase: NL528_17415, NL528_41415; alcohol dehydrogenase, propanol-preferring: NL528_15310, NL528_17745, NL528_20150, NL528_36355, NL528_36715.
cis-3-Chloroallyl aldehyde <=> cis-3-Chloroacrylic acid. cis-3-Chloroallyl aldehyde + H2O <=> cis-3-Chloroacrylic acid + 2 H+ (R05238, EC 1.2.1.3). Catalysed by aldehyde dehydrogenase (NAD+): NL528_15545, NL528_18160.
1,3,4,6-Tetrachloro-1,4-cyclohexadiene <=> 2,4,5-Trichloro-2,5-cyclohexadiene-1-ol. 1,3,4,6-Tetrachloro-1,4-cyclohexadiene + H2O <=> 2,4,5-Trichloro-2,5-cyclohexadiene-1-ol + Hydrochloric acid (R05369, EC 3.8.1.5). Catalysed by haloalkane dehalogenase: NL528_08295, NL528_12005, NL528_43345, NL528_43885.
2,4,5-Trichloro-2,5-cyclohexadiene-1-ol <=> 2,5-Dichloro-2,5-cyclohexadiene-1,4-diol. 2,4,5-Trichloro-2,5-cyclohexadiene-1-ol + H2O <=> 2,5-Dichloro-2,5-cyclohexadiene-1,4-diol + Hydrochloric acid (R05370, EC 3.8.1.5). Catalysed by haloalkane dehalogenase: NL528_08295, NL528_12005, NL528_43345, NL528_43885.
3-Vinylcatechol <=> 2-Hydroxy-6-oxoocta-2,4,7-trienoate. 3-Vinylcatechol + Oxygen <=> 2-Hydroxy-6-oxoocta-2,4,7-trienoate (R05404, EC 1.13.11.2). Catalysed by catechol 2,3-dioxygenase: NL528_03885.
Benzoylacetyl-CoA <=> Benzoyl-CoA. Benzoylacetyl-CoA + CoA <=> Benzoyl-CoA + Acetyl-CoA (R05506, EC 2.3.1.16). Catalysed by acetyl-CoA acyltransferase: NL528_05445, NL528_13585, NL528_41360.
3-(3-Hydroxyphenyl)propanoic acid <=> 3-(2,3-Dihydroxyphenyl)propanoate. 3-(3-Hydroxyphenyl)propanoic acid + Oxygen + NADH + H+ <=> 3-(2,3-Dihydroxyphenyl)propanoate + H2O + NAD+ (R06786, EC 1.14.13.127). Catalysed by 3-(3-hydroxy-phenyl)propionate hydroxylase: NL528_02765.
Phenylpropanoate <=> cis-3-(Carboxy-ethyl)-3,5-cyclo-hexadiene-1,2-diol. Phenylpropanoate + Oxygen + NADH + H+ <=> cis-3-(Carboxy-ethyl)-3,5-cyclo-hexadiene-1,2-diol + NAD+ (R06782, EC 1.14.12.19). Catalysed by 3-phenylpropionate/trans-cinnamate dioxygenase ferredoxin reductase component: NL528_15610.
4-Chlorocatechol <=> 3-Chloro-cis,cis-muconate. 4-Chlorocatechol + Oxygen <=> 3-Chloro-cis,cis-muconate (R04258, EC 1.13.11.1). Catalysed by catechol 1,2-dioxygenase: catA, NL528_44200.
4-Chlorocatechol <=> 5-Chloro-2-hydroxymuconic semialdehyde. 4-Chlorocatechol + Oxygen <=> 5-Chloro-2-hydroxymuconic semialdehyde (R05406, EC 1.13.11.2). Catalysed by catechol 2,3-dioxygenase: NL528_03885.
Lactoyl-CoA <=> (S)-Lactate. Lactoyl-CoA + Acetate <=> (S)-Lactate + Acetyl-CoA (R05508, EC 2.8.3.1). Catalysed by propionate CoA-transferase: NL528_42530.
cis-2-Chloro-4-carboxymethylenebut-2-en-1,4-olide <=> 2-Chloromaleylacetate. cis-2-Chloro-4-carboxymethylenebut-2-en-1,4-olide + H2O <=> 2-Chloromaleylacetate (R05511, EC 3.1.1.45). Catalysed by carboxymethylenebutenolidase: NL528_10385, NL528_12915, NL528_28725, NL528_44675.
trans-4-Carboxymethylenebut-2-en-4-olide <=> 2-Maleylacetate. trans-4-Carboxymethylenebut-2-en-4-olide + H2O <=> 2-Maleylacetate (R06838, EC 3.1.1.45). Catalysed by carboxymethylenebutenolidase: NL528_10385, NL528_12915, NL528_28725, NL528_44675.
Cyanuric acid <=> 1-Carboxybiuret. Cyanuric acid + H2O <=> 1-Carboxybiuret (R12332, EC 3.5.2.15). Catalysed by cyanuric acid amidohydrolase: NL528_23275.
1-Carboxybiuret <=> Urea-1,3-dicarboxylate. 1-Carboxybiuret + H2O <=> Urea-1,3-dicarboxylate + Ammonia (R12333, EC 3.5.1.131). Catalysed by 1-carboxybiuret hydrolase: NL528_04015.
Urea-1-carboxylate <=> CO2. Urea-1-carboxylate + H2O <=> 2 CO2 + 2 Ammonia (R00005, EC 3.5.1.54). Catalysed by allophanate hydrolase: atzF (NL528_04030).
Biuret <=> Urea-1-carboxylate. Biuret + H2O <=> Urea-1-carboxylate + Ammonia (R05563, EC 3.5.1.84). Catalysed by biuret amidohydrolase: NL528_14635, NL528_14700.
Ferulate <=> Feruloyl-CoA. Ferulate + CoA + ATP <=> Feruloyl-CoA + Products of ATP breakdown (R05744, EC 6.2.1.34). Catalysed by trans-feruloyl-CoA synthase: NL528_04035, NL528_05465, NL528_41120, NL528_41340.
N-Cyclohexylformamide <=> Cyclohexyl isocyanide. N-Cyclohexylformamide <=> Cyclohexyl isocyanide + H2O (R05771, EC 4.2.1.103). Catalysed by cyclohexyl-isocyanide hydratase: NL528_20810.
(R)-Limonene <=> Limonene-1,2-epoxide. (R)-Limonene + NADH + Oxygen + H+ <=> Limonene-1,2-epoxide + NAD+ + H2O (R06398, EC 1.14.13.107). Catalysed by limonene 1,2-monooxygenase: NL528_44435.
2,5-Dichloro-carboxymethylenebut-2-en-4-olide <=> 2,5-Dichloro-4-oxohex-2-enedioate. 2,5-Dichloro-carboxymethylenebut-2-en-4-olide + H2O <=> 2,5-Dichloro-4-oxohex-2-enedioate (R06835, EC 3.1.1.45). Catalysed by carboxymethylenebutenolidase: NL528_10385, NL528_12915, NL528_28725, NL528_44675.
2,5-Dichloro-4-oxohex-2-enedioate <=> 2-Chloro-3-oxoadipate. 2,5-Dichloro-4-oxohex-2-enedioate + 2 NADH + 2 H+ <=> 2-Chloro-3-oxoadipate + Hydrochloric acid + 2 NAD+ (R06848, EC 1.3.1.32). Catalysed by maleylacetate reductase: NL528_03615, NL528_05460, NL528_33875.
4'-Hydroxyacetophenone <=> 4-Hydroxyphenyl acetate. 4'-Hydroxyacetophenone + NADPH + H+ + Oxygen <=> 4-Hydroxyphenyl acetate + NADP+ + H2O (R06892, EC 1.14.13.84). Catalysed by 4-hydroxyacetophenone monooxygenase: NL528_33400.
4-Hydroxyphenacyl alcohol <=> 4-Hydroxybenzoate. 4-Hydroxyphenacyl alcohol + Oxygen <=> 4-Hydroxybenzoate + Formate (R01305, EC 1.13.11.41). Catalysed by 2,4'-dihydroxyacetophenone dioxygenase: NL528_08450, NL528_13365.
1-Hydroxymethylnaphthalene <=> 1-Naphthaldehyde. 1-Hydroxymethylnaphthalene + NAD+ <=> 1-Naphthaldehyde + NADH + H+ (R06917, EC 1.1.1.1). Catalysed by alcohol dehydrogenase: NL528_02065; S-(hydroxymethyl)glutathione dehydrogenase / alcohol dehydrogenase: NL528_17415, NL528_41415; alcohol dehydrogenase, propanol-preferring: NL528_15310, NL528_17745, NL528_20150, NL528_36355, NL528_36715.
(2-Naphthyl)methanol <=> 2-Naphthaldehyde. (2-Naphthyl)methanol + NAD+ <=> 2-Naphthaldehyde + NADH + H+ (R06927, EC 1.1.1.1). Catalysed by alcohol dehydrogenase: NL528_02065; S-(hydroxymethyl)glutathione dehydrogenase / alcohol dehydrogenase: NL528_17415, NL528_41415; alcohol dehydrogenase, propanol-preferring: NL528_15310, NL528_17745, NL528_20150, NL528_36355, NL528_36715.
Phenylacetonitrile <=> 2-Phenylacetamide. Phenylacetonitrile + H2O <=> 2-Phenylacetamide (R07854, EC 4.2.1.84). Catalysed by nitrile hydratase subunit alpha: nthA; nitrile hydratase subunit beta: nthB.
2-Phenylacetamide <=> Phenylacetic acid. 2-Phenylacetamide + H2O <=> Phenylacetic acid + Ammonia (R02540, EC 3.5.1.4). Catalysed by amidase: NL528_05635, NL528_09170, NL528_15485, NL528_15940, NL528_24745, NL528_24780, NL528_24785, NL528_28080, NL528_29305, NL528_35635, NL528_41405.
Phenylacetonitrile <=> Phenylacetic acid. Phenylacetonitrile + 2 H2O <=> Phenylacetic acid + Ammonia (R07855, EC 3.5.5.1). Catalysed by nitrilase: NL528_20425, NL528_37110, NL528_37165.
alpha-Oxo-benzeneacetic acid <=> Benzaldehyde. alpha-Oxo-benzeneacetic acid <=> Benzaldehyde + CO2 (R01764, EC 4.1.1.7). Catalysed by benzoylformate decarboxylase: NL528_09395, mdlC.
beta-1,2,3,4,5,6-Hexachlorocyclohexane <=> beta-2,3,4,5,6-Pentachlorocyclohexanol. beta-1,2,3,4,5,6-Hexachlorocyclohexane + H2O <=> beta-2,3,4,5,6-Pentachlorocyclohexanol + Hydrochloric acid (R07669, EC 3.8.1.5). Catalysed by haloalkane dehalogenase: NL528_08295, NL528_12005, NL528_43345, NL528_43885.
beta-2,3,4,5,6-Pentachlorocyclohexanol <=> beta-2,3,5,6-Tetrachloro-1,4-cyclohexanediol. beta-2,3,4,5,6-Pentachlorocyclohexanol + H2O <=> beta-2,3,5,6-Tetrachloro-1,4-cyclohexanediol + Hydrochloric acid (R07670, EC 3.8.1.5). Catalysed by haloalkane dehalogenase: NL528_08295, NL528_12005, NL528_43345, NL528_43885.
Bromoxynil <=> 3,5-Dibromo-4-hydroxybenzamide. Bromoxynil + H2O <=> 3,5-Dibromo-4-hydroxybenzamide (R07780, EC 4.2.1.84). Catalysed by nitrile hydratase subunit alpha: nthA; nitrile hydratase subunit beta: nthB.
3-Hydroxy-5-oxohexanoate <=> 3-Hydroxy-5-oxohexanoyl-CoA. 3-Hydroxy-5-oxohexanoate + Acetyl-CoA <=> 3-Hydroxy-5-oxohexanoyl-CoA + Acetate (R07832, EC 2.8.3.8). Catalysed by acetate CoA/acetoacetate CoA-transferase alpha subunit: NL528_37540; acetate CoA/acetoacetate CoA-transferase beta subunit: NL528_37545.
Benzonitrile <=> Benzoate. Benzonitrile + 2 H2O <=> Benzoate + Ammonia (R05591, EC 3.5.5.1). Catalysed by nitrilase: NL528_20425, NL528_37110, NL528_37165.
Benzonitrile <=> Benzamide. Benzonitrile + H2O <=> Benzamide (R05596, EC 4.2.1.84). Catalysed by nitrile hydratase subunit alpha: nthA; nitrile hydratase subunit beta: nthB.
Benzamide <=> Benzoate. Benzamide + H2O <=> Benzoate + Ammonia (R05590, EC 3.5.1.4). Catalysed by amidase: NL528_05635, NL528_09170, NL528_15485, NL528_15940, NL528_24745, NL528_24780, NL528_24785, NL528_28080, NL528_29305, NL528_35635, NL528_41405.
2-Fluorobenzoate <=> 2-Fluorocyclohexadiene-cis,cis-1,2-diol-1-carboxylate. 2-Fluorobenzoate + NADH + H+ + Oxygen <=> 2-Fluorocyclohexadiene-cis,cis-1,2-diol-1-carboxylate + NAD+ (R08100, EC 1.14.12.10). Catalysed by benzoate/toluate 1,2-dioxygenase subunit alpha: benA; benzoate/toluate 1,2-dioxygenase subunit beta: benB; benzoate/toluate 1,2-dioxygenase reductase component: benC.
2-Fluorobenzoate <=> 6-Fluorocyclohexadiene-cis,cis-1,2-diol-1-carboxylate. 2-Fluorobenzoate + NADH + H+ + Oxygen <=> 6-Fluorocyclohexadiene-cis,cis-1,2-diol-1-carboxylate + NAD+ (R08101, EC 1.14.12.10). Catalysed by benzoate/toluate 1,2-dioxygenase subunit alpha: benA; benzoate/toluate 1,2-dioxygenase subunit beta: benB; benzoate/toluate 1,2-dioxygenase reductase component: benC.
3-Fluorocatechol <=> 2-Fluoro-cis,cis-muconate. 3-Fluorocatechol + Oxygen <=> 2-Fluoro-cis,cis-muconate (R08114, EC 1.13.11.1). Catalysed by catechol 1,2-dioxygenase: catA, NL528_44200.
5-Fluoromuconolactone <=> 2-Maleylacetate. 5-Fluoromuconolactone + H2O <=> 2-Maleylacetate + Hydrofluoric acid (R08120, EC 3.1.1.45). Catalysed by carboxymethylenebutenolidase: NL528_10385, NL528_12915, NL528_28725, NL528_44675.
4-Fluorocatechol <=> 3-Fluoro-cis,cis-muconate. 4-Fluorocatechol + Oxygen <=> 3-Fluoro-cis,cis-muconate (R08115, EC 1.13.11.1). Catalysed by catechol 1,2-dioxygenase: catA, NL528_44200.
3-Fluoro-cis,cis-muconate <=> 4-Fluoromuconolactone (R08116, EC 5.5.1.1). Catalysed by muconate cycloisomerase: NL528_32250.
4-Fluoromuconolactone <=> 2-Maleylacetate. 4-Fluoromuconolactone + H2O <=> 2-Maleylacetate + Hydrofluoric acid (R08121, EC 3.1.1.45). Catalysed by carboxymethylenebutenolidase: NL528_10385, NL528_12915, NL528_28725, NL528_44675.
3-Fluorobenzoate <=> 3-Fluorocyclohexadiene-cis,cis-1,2-diol-1-carboxylate. 3-Fluorobenzoate + NADH + Oxygen + H+ <=> 3-Fluorocyclohexadiene-cis,cis-1,2-diol-1-carboxylate + NAD+ (R08108, EC 1.14.12.10). Catalysed by benzoate/toluate 1,2-dioxygenase subunit alpha: benA; benzoate/toluate 1,2-dioxygenase subunit beta: benB; benzoate/toluate 1,2-dioxygenase reductase component: benC.
3-Fluorocyclohexadiene-cis,cis-1,2-diol-1-carboxylate <=> 3-Fluorocatechol. 3-Fluorocyclohexadiene-cis,cis-1,2-diol-1-carboxylate + NAD+ <=> 3-Fluorocatechol + NADH + CO2 + H+ (R08111, EC 1.3.1.25). Catalysed by dihydroxycyclohexadiene carboxylate dehydrogenase: benD.
3-Fluorobenzoate <=> 5-Fluorocyclohexadiene-cis,cis-1,2-diol-1-carboxylate. 3-Fluorobenzoate + NADH + H+ + Oxygen <=> 5-Fluorocyclohexadiene-cis,cis-1,2-diol-1-carboxylate + NAD+ (R08109, EC 1.14.12.10). Catalysed by benzoate/toluate 1,2-dioxygenase subunit alpha: benA; benzoate/toluate 1,2-dioxygenase subunit beta: benB; benzoate/toluate 1,2-dioxygenase reductase component: benC.
5-Fluorocyclohexadiene-cis,cis-1,2-diol-1-carboxylate <=> 4-Fluorocatechol. 5-Fluorocyclohexadiene-cis,cis-1,2-diol-1-carboxylate + NAD+ <=> 4-Fluorocatechol + NADH + CO2 + H+ (R08112, EC 1.3.1.25). Catalysed by dihydroxycyclohexadiene carboxylate dehydrogenase: benD.
4-Fluorobenzoate <=> 4-Fluorocyclohexadiene-cis,cis-1,2-diol-1-carboxylate. 4-Fluorobenzoate + NADH + H+ + Oxygen <=> 4-Fluorocyclohexadiene-cis,cis-1,2-diol-1-carboxylate + NAD+ (R08110, EC 1.14.12.10). Catalysed by benzoate/toluate 1,2-dioxygenase subunit alpha: benA; benzoate/toluate 1,2-dioxygenase subunit beta: benB; benzoate/toluate 1,2-dioxygenase reductase component: benC.
4-Fluorocyclohexadiene-cis,cis-1,2-diol-1-carboxylate <=> 4-Fluorocatechol. 4-Fluorocyclohexadiene-cis,cis-1,2-diol-1-carboxylate + NAD+ <=> 4-Fluorocatechol + NADH + CO2 + H+ (R08113, EC 1.3.1.25). Catalysed by dihydroxycyclohexadiene carboxylate dehydrogenase: benD.
2-Dehydro-3-deoxy-L-fuconate <=> 2,4-Diketo-3-deoxy-L-fuconate. 2-Dehydro-3-deoxy-L-fuconate + NAD+ <=> 2,4-Diketo-3-deoxy-L-fuconate + NADH + H+ (R10690, EC 1.1.1.434). Catalysed by 2-dehydro-3-deoxy-L-fuconate 4-dehydrogenase: NL528_19375.
Tetrachlorocatechol <=> Tetrachloro-cis,cis-muconate. Tetrachlorocatechol + Oxygen <=> Tetrachloro-cis,cis-muconate (R09134, EC 1.13.11.1). Catalysed by catechol 1,2-dioxygenase: catA, NL528_44200.
2,3,5-Trichlorodienelactone <=> 2,3,5-Trichloromaleylacetate. 2,3,5-Trichlorodienelactone + H2O <=> 2,3,5-Trichloromaleylacetate (R09136, EC 3.1.1.45). Catalysed by carboxymethylenebutenolidase: NL528_10385, NL528_12915, NL528_28725, NL528_44675.
2,3,5-Trichloromaleylacetate <=> 2,4-Dichloro-3-oxoadipate. 2,3,5-Trichloromaleylacetate + 2 NADH + 2 H+ <=> 2,4-Dichloro-3-oxoadipate + 2 NAD+ + Hydrochloric acid (R09137, EC 1.3.1.32). Catalysed by maleylacetate reductase: NL528_03615, NL528_05460, NL528_33875.
2,3,5-Trichloromaleylacetate <=> 2,4-Dichloro-3-oxoadipate. 2,3,5-Trichloromaleylacetate + 2 NADPH + 2 H+ <=> 2,4-Dichloro-3-oxoadipate + 2 NADP+ + Hydrochloric acid (R09138, EC 1.3.1.32). Catalysed by maleylacetate reductase: NL528_03615, NL528_05460, NL528_33875.
3-Chloro-2-methyldienelactone <=> 3-Chloro-2-methylmaleylacetate. 3-Chloro-2-methyldienelactone + H2O <=> 3-Chloro-2-methylmaleylacetate (R09220, EC 3.1.1.45). Catalysed by carboxymethylenebutenolidase: NL528_10385, NL528_12915, NL528_28725, NL528_44675.
2-Chloro-5-methyl-cis-dienelactone <=> 2-Chloro-5-methylmaleylacetate. 2-Chloro-5-methyl-cis-dienelactone + H2O <=> 2-Chloro-5-methylmaleylacetate (R09222, EC 3.1.1.45). Catalysed by carboxymethylenebutenolidase: NL528_10385, NL528_12915, NL528_28725, NL528_44675.
2-Chloro-5-methylmaleylacetate <=> 5-Methylmaleylacetate. 2-Chloro-5-methylmaleylacetate + NADH + H+ <=> 5-Methylmaleylacetate + NAD+ + Hydrochloric acid (R09223, EC 1.3.1.32). Catalysed by maleylacetate reductase: NL528_03615, NL528_05460, NL528_33875.
5-Methylmaleylacetate <=> 2-Methyl-3-oxoadipate. 5-Methylmaleylacetate + NADH + H+ <=> 2-Methyl-3-oxoadipate + NAD+ (R09224, EC 1.3.1.32). Catalysed by maleylacetate reductase: NL528_03615, NL528_05460, NL528_33875.
(S)-Limonene <=> (4S)-Limonene-1,2-epoxide. (S)-Limonene + NADH + H+ + Oxygen <=> (4S)-Limonene-1,2-epoxide + NAD+ + H2O (R09385, EC 1.14.13.107). Catalysed by limonene 1,2-monooxygenase: NL528_44435.
(S)-Limonene <=> (4S)-Limonene-1,2-epoxide. (S)-Limonene + NADPH + Oxygen + H+ <=> (4S)-Limonene-1,2-epoxide + NADP+ + H2O (R09389, EC 1.14.13.107). Catalysed by limonene 1,2-monooxygenase: NL528_44435.
(R)-Limonene <=> Limonene-1,2-epoxide. (R)-Limonene + NADPH + Oxygen + H+ <=> Limonene-1,2-epoxide + NADP+ + H2O (R09393, EC 1.14.13.107). Catalysed by limonene 1,2-monooxygenase: NL528_44435.
Methanesulfonic acid <=> Sulfite. Methanesulfonic acid + Reduced FMN + Oxygen <=> FMN + Sulfite + H2O + Formaldehyde (R10206, EC 1.14.14.34, 1.14.14.5). Catalysed by alkanesulfonate monooxygenase: NL528_14545, NL528_44485.
Furfural <=> 2-Furoate. Furfural + H2O + Oxygen <=> 2-Furoate + Hydrogen peroxide (R10212). Catalysed by 5-(hydroxymethyl)furfural/furfural oxidase: NL528_37610.
5-Hydroxymethyl-2-furaldehyde <=> 2,5-Furandicarboxylate. 5-Hydroxymethyl-2-furaldehyde + 3 Oxygen + 2 H2O <=> 2,5-Furandicarboxylate + 3 Hydrogen peroxide (R10858, EC 1.1.3.47). Catalysed by 5-(hydroxymethyl)furfural/furfural oxidase: NL528_37610.
3,24-Dioxocholest-4-en-26-oyl-CoA <=> 3-Oxochol-4-en-24-oyl-CoA. 3,24-Dioxocholest-4-en-26-oyl-CoA + CoA <=> 3-Oxochol-4-en-24-oyl-CoA + Propanoyl-CoA (R13467, EC 2.3.1.16). Catalysed by acetyl-CoA acyltransferase: NL528_05445, NL528_13585, NL528_41360.
3,22-Dioxochol-4-en-24-oyl-CoA <=> 3-Oxopregnene-20-carboxyl-CoA. 3,22-Dioxochol-4-en-24-oyl-CoA + CoA <=> 3-Oxopregnene-20-carboxyl-CoA + Acetyl-CoA (R13471, EC 2.3.1.16). Catalysed by acetyl-CoA acyltransferase: NL528_05445, NL528_13585, NL528_41360.
3-[(3aS,4S,5R,7aS)-5-Hydroxy-7a-methyl-1-oxooctahydro-1H-inden-4-yl]-3-oxopropanoyl-CoA <=> (3aS,4S,5R,7aS)-5-Hydroxy-7a-methyl-1-oxooctahydro-1H-indene-4-carboxyl-CoA + Acetyl-CoA. 3-[(3aS,4S,5R,7aS)-5-Hydroxy-7a-methyl-1-oxooctahydro-1H-inden-4-yl]-3-oxopropanoyl-CoA + CoA <=> (3aS,4S,5R,7aS)-5-Hydroxy-7a-methyl-1-oxooctahydro-1H-indene-4-carboxyl-CoA + Acetyl-CoA (R13479, EC 2.3.1.16). Catalysed by acetyl-CoA acyltransferase: NL528_05445, NL528_13585, NL528_41360.
9-Carboxy-6-methyl-3,7-dioxononanoyl-CoA <=> 7-Carboxy-4-methyl-5-oxoheptanoyl-CoA. 9-Carboxy-6-methyl-3,7-dioxononanoyl-CoA + CoA <=> 7-Carboxy-4-methyl-5-oxoheptanoyl-CoA + Acetyl-CoA (R13483, EC 2.3.1.16). Catalysed by acetyl-CoA acyltransferase: NL528_05445, NL528_13585, NL528_41360.

Other genes on the map:
NL528_02805: CoA transferase [K01796; EC 5.1.99.4]
NL528_19200: LLM class flavin-dependent oxidoreductase [K17228; EC 1.14.14.35]
NL528_32215: 3-keto-5-aminohexanoate cleavage protein [K27848; EC 2.3.1.318]
NL528_37940: 3-keto-5-aminohexanoate cleavage protein [K27848; EC 2.3.1.318]

This pathway is Microbial metabolism in diverse environments - Bradyrhizobium sp. Ash2021.
KEGG pathway braa01120

Modules complete in this genome:
Pentose phosphate pathway (Pentose phosphate cycle) (M00004)
Pentose phosphate pathway, oxidative phase, glucose-6P => ribulose-5P (M00006)
Pentose phosphate pathway, non-oxidative phase, fructose-6P => ribose-5P (M00007)
Assimilatory sulfate reduction, sulfate => H2S (M00176)
Assimilatory nitrate reduction, nitrate => ammonia (M00531)
Benzoate degradation, benzoate => catechol / methylbenzoate => methylcatechol (M00551)
Sulfur oxidation, SOX system, thiosulfate => sulfate (M00595)
Catechol ortho-cleavage, catechol => 3-oxoadipate (M00568)
Phosphate acetyltransferase-acetate kinase pathway, acetyl-CoA => acetate (M00579)
CAM (Crassulacean acid metabolism), dark (M00168)
Reductive pentose phosphate cycle (Calvin cycle) (M00165)
CAM (Crassulacean acid metabolism), light (M00169)
